Pathway: Methane metabolism - Colwellia sp. Arc7-D
KEGG pathway cola00680
Organism: Colwellia sp. Arc7-D (Prokaryotes > Bacteria > other Gammaproteobacteria > Colwellia)
Projected from a reference pathway through KEGG orthologs, so not all of it need apply to this organism.
Class: Metabolism > Energy metabolism

Methane is metabolized principally by methanotrophs and methanogens in the global carbon cycle. Methanotrophs consume methane as the only source of carbon, while methanogens produce methane as a metabolic byproduct. Methylotrophs, which are microorganisms that can obtain energy for growth by oxidizing one-carbon compounds, such as methanol and methane, are situated between methanotrophs and methanogens. Methanogens can obtain energy for growth by converting a limited number of substrates to methane under anaerobic conditions. Three types of methanogenic pathways are known: CO2 to methane, methanol to methane, and acetate to methane. Methanogens use 2-mercaptoethanesulfonate (CoM; coenzyme M) as the terminal methyl carrier in methanogenesis and have four enzymes for CoM biosynthesis. Coenzyme B-Coenzyme M heterodisulfide reductase (Hdr), requiring for the final reaction steps of methanogenic pathway, is divided into two types: cytoplasmic HdrABC in most methanogens and membrane-bound HdrED in Methanosarcina species. In methanotrophs and methyltrophs methane is oxidized to form formaldehyde, which is at the diverging point for further oxidation to CO2 for energy source and assimilation for biosynthesis. There are three pathways that convert formaldehyde to C2 or C3 compounds: serine pathway, ribulose monophosphate pathway, and xylulose monophosphate pathway. The first two pathways are found in prokaryotes and the third is found in yeast. As a special case of methylotrophs, various amines can be used as carbon sources in trimethylamine metabolism.

## Serine biosynthesis, glycerate-3P => serine (module M00020, complete in this genome)
1. 3-Phospho-D-glycerate => 3-Phosphonooxypyruvate. 3-Phospho-D-glycerate + NAD+ <=> 3-Phosphonooxypyruvate + NADH + H+ (R01513, EC 1.1.1.95). Catalysed by D-3-phosphoglycerate dehydrogenase / 2-oxoglutarate reductase: DBO93_03670.
2. 3-Phosphonooxypyruvate => O-Phospho-L-serine. O-Phospho-L-serine + 2-Oxoglutarate <=> 3-Phosphonooxypyruvate + L-Glutamate (R04173, EC 2.6.1.52). Catalysed by phosphoserine aminotransferase: DBO93_09735.
3. O-Phospho-L-serine => L-Serine. O-Phospho-L-serine + H2O <=> L-Serine + Orthophosphate (R00582, EC 3.1.3.3). Catalysed by phosphoserine phosphatase: serB (DBO93_13075).

## Formaldehyde assimilation, serine pathway (module M00346, partly present)
1. Glycine => L-Serine. 5,10-Methylenetetrahydrofolate + Glycine + H2O <=> Tetrahydrofolate + L-Serine (R00945, EC 2.1.2.1). Catalysed by glycine hydroxymethyltransferase: glyA (DBO93_15720).
2. L-Serine => Hydroxypyruvate. L-Serine + Glyoxylate <=> Hydroxypyruvate + Glycine (R00588, EC 2.6.1.45). Catalysed by alanine-glyoxylate transaminase / serine-glyoxylate transaminase / serine-pyruvate transaminase: DBO93_08605.
3. Hydroxypyruvate => D-Glycerate. D-Glycerate + NAD+ <=> Hydroxypyruvate + NADH + H+ (R01388, EC 1.1.1.29). Catalysed by glycerate dehydrogenase: DBO93_15170.
4. D-Glycerate => 2-Phospho-D-glycerate. Reaction R08572. No gene is listed for this step.
5. 2-Phospho-D-glycerate <=> Phosphoenolpyruvate. 2-Phospho-D-glycerate <=> Phosphoenolpyruvate + H2O (R00658, EC 4.2.1.11). Catalysed by enolase 1/2/3: DBO93_14015.
6. Phosphoenolpyruvate => Oxaloacetate. Orthophosphate + Oxaloacetate <=> H2O + Phosphoenolpyruvate + CO2 (R00345, EC 4.1.1.31). Catalysed by phosphoenolpyruvate carboxylase: DBO93_05540.
7. Oxaloacetate => (S)-Malate. (S)-Malate + NAD+ <=> Oxaloacetate + NADH + H+ (R00342, EC 1.1.1.37). Catalysed by malate dehydrogenase: DBO93_16235.
8. (S)-Malate => L-Malyl-CoA. Reaction R01256. No gene is listed for this step.
9. L-Malyl-CoA => Glyoxylate. Reaction R00473. No gene is listed for this step.
10. Glyoxylate => Glycine. Reaction R00588 (DBO93_08605), as in step 2 of module M00346.

## Formaldehyde assimilation, xylulose monophosphate pathway (module M00344, partly present)
1. Formaldehyde => Glycerone. Reaction R01440. No gene is listed for this step.
2. Glycerone => Glycerone phosphate. Reaction R01011. No gene is listed for this step.
3. Glycerone phosphate <=> D-Fructose 1,6-bisphosphate. D-Fructose 1,6-bisphosphate <=> Glycerone phosphate + D-Glyceraldehyde 3-phosphate (R01068, EC 4.1.2.13). Catalysed by fructose-bisphosphate aldolase, class II: DBO93_03320, DBO93_12115.
4. D-Fructose 1,6-bisphosphate => D-Fructose 6-phosphate. D-Fructose 1,6-bisphosphate + H2O <=> D-Fructose 6-phosphate + Orthophosphate (R00762, EC 3.1.3.11). Catalysed by fructose-1,6-bisphosphatase I: DBO93_02475; fructose-1,6-bisphosphatase III: DBO93_12110.

## Further reactions
  Acetate <=> Acetyl-CoA. ATP + Acetate + CoA <=> AMP + Diphosphate + Acetyl-CoA (R00235, EC 6.2.1.1). Catalysed by acetyl-CoA synthetase: acs (DBO93_15580).
  (2R)-3-Sulfolactate => 3-Sulfopyruvate. (2R)-3-Sulfolactate + NAD+ <=> 3-Sulfopyruvate + NADH + H+ (R07136, EC 1.1.1.37). Catalysed by malate dehydrogenase: DBO93_16235.
  L-Serine => 5,10-Methylenetetrahydromethanopterin. L-Serine + 5,6,7,8-Tetrahydromethanopterin <=> 5,10-Methylenetetrahydromethanopterin + Glycine + H2O (R09099, EC 2.1.2.1). Catalysed by glycine hydroxymethyltransferase: glyA.
  2-Phospho-D-glycerate <=> 3-Phospho-D-glycerate (R01518, EC 5.4.2.12). Catalysed by 2,3-bisphosphoglycerate-independent phosphoglycerate mutase: DBO93_01305.
  Pyruvate => Phosphoenolpyruvate. ATP + Pyruvate + H2O <=> AMP + Phosphoenolpyruvate + Orthophosphate (R00199, EC 2.7.9.2). Catalysed by pyruvate, water dikinase: DBO93_08790.
  S-(Hydroxymethyl)glutathione => S-Formylglutathione. S-(Hydroxymethyl)glutathione + NAD+ <=> S-Formylglutathione + NADH + H+ (R06983, EC 1.1.1.284). Catalysed by S-(hydroxymethyl)glutathione dehydrogenase / alcohol dehydrogenase: DBO93_08270.

## Compounds on the reference map, across all species
CO2; Pyruvate; Acetyl-CoA; Acetate; Oxaloacetate; Glycine; Glyoxylate; Formate; L-Serine; Formaldehyde; Phosphoenolpyruvate; L-Tyrosine; D-Fructose 6-phosphate; Tetrahydrofolate; Glycerone phosphate; D-Glyceraldehyde 3-phosphate; Methanol; 5,10-Methylenetetrahydrofolate; (S)-Malate; Hydroxypyruvate; Glycerone; 3-Phospho-D-glycerate; D-Ribulose 5-phosphate; Methylamine; Acetyl phosphate; D-Xylulose 5-phosphate; CO; D-Glycerate; 2-Oxoadipate; D-Fructose 1,6-bisphosphate; Tyramine; Dimethylamine; Trimethylamine; Sulfoacetaldehyde; 2-Phospho-D-glycerate; Methanofuran; Coenzyme F420; Formylmethanofuran; O-Phospho-L-serine; S-Formylglutathione; N-Methyl-L-glutamate; Reduced coenzyme F420; Trimethylamine N-oxide; 5,6,7,8-Tetrahydromethanopterin; 5-Formyl-5,6,7,8-tetrahydromethanopterin; Methane; 3-Phosphonooxypyruvate; Coenzyme M; 2-(Methylthio)ethanesulfonate; 5,10-Methenyltetrahydromethanopterin; L-Malyl-CoA; 5,10-Methylenetetrahydromethanopterin; 5-Methyl-5,6,7,8-tetrahydromethanopterin; Coenzyme B; 5-Amino-6-(1-D-ribitylamino)uracil; Coenzyme M 7-mercaptoheptanoylthreonine-phosphate heterodisulfide; 3-Sulfopyruvate; D-arabino-Hex-3-ulose 6-phosphate; (2R)-O-Phospho-3-sulfolactate; (2R)-3-Sulfolactate; S-(Hydroxymethyl)glutathione; (R)-(Homo)2-citrate; 2-Oxopimelate; 2-Oxosuberate; 7-Oxoheptanoic acid; 7-Mercaptoheptanoic acid; 7-Mercaptoheptanoylthreonine; (-)-threo-Iso(homo)2-citrate; (R)-(Homo)3-citrate; (-)-threo-Iso(homo)3-citrate; 5-Methyl-H4SPT; Tetrahydrosarcinapterin; Coenzyme F420-3; Coenzyme F420-1; Coenzyme F420-0; 7,8-Didemethyl-8-hydroxy-5-deazariboflavin; (2S)-Lactyl-2-diphospho-5'-guanosine; (2S)-2-Phospholactate; cis-(Homo)2-aconitate; cis-(Homo)3-aconitate; gamma-Glutamyltyramine; (5-Formylfuran-3-yl)methyl phosphate; [5-(Aminomethyl)furan-3-yl]methyl phosphate; [5-(Aminomethyl)furan-3-yl]methyl diphosphate; (4-{4-[2-(gamma-L-Glutamylamino)ethyl]phenoxymethyl}furan-2-yl)methanamine; 5-Amino-5-(4-hydroxybenzyl)-6-(D-ribitylimino)-5,6-dihydrouracil; Dehydro coenzyme F420-0; Enolpyruvoyl-2-diphospho-5'-guanosine

## Modules complete in this genome
  Serine biosynthesis, glycerate-3P => serine (M00020)

## Related pathways
  Glycolysis / Gluconeogenesis; Pentose phosphate pathway; Glycine, serine and threonine metabolism; Lysine biosynthesis; Glyoxylate and dicarboxylate metabolism; Other carbon fixation pathways; Riboflavin metabolism; Folate biosynthesis; Nitrogen metabolism; Sulfur metabolism
